A KEGG organism pathway
Organism: Rhizobium sp. BT03 (Prokaryotes > Bacteria > Alphaproteobacteria > Rhizobium)
Genes are placed on KEGG's reference pathway by orthology. The organism may not use every step.
Only part of this genome's gene assignments is listed here.

## Reaction sequence 1 (genes listed for only part of it)
1) Pyruvate => (S)-2-Acetolactate. (S)-2-Acetolactate + CO2 <=> 2 Pyruvate (R00226, EC 2.2.1.6). Catalysed by acetolactate synthase I/III small subunit: ilvN (QMO80_004107).
2) (S)-2-Acetolactate <=> 3-Hydroxy-3-methyl-2-oxobutanoic acid (R05071, EC 1.1.1.86). Catalysed by ketol-acid reductoisomerase: ilvC (QMO80_004154).
3) 3-Hydroxy-3-methyl-2-oxobutanoic acid <=> (R)-2,3-Dihydroxy-3-methylbutanoate. (R)-2,3-Dihydroxy-3-methylbutanoate + NADP+ <=> 3-Hydroxy-3-methyl-2-oxobutanoic acid + NADPH + H+ (R04440, EC 1.1.1.86). Catalysed by ketol-acid reductoisomerase: ilvC.
* Alternative to steps 2-3: (S)-2-Acetolactate => (R)-2,3-Dihydroxy-3-methylbutanoate. (R)-2,3-Dihydroxy-3-methylbutanoate + NADP+ <=> (S)-2-Acetolactate + NADPH + H+ (R04439, EC 1.1.1.86). Catalysed by ketol-acid reductoisomerase: ilvC.
4) (R)-2,3-Dihydroxy-3-methylbutanoate => 3-Methyl-2-oxobutanoic acid. (R)-2,3-Dihydroxy-3-methylbutanoate <=> 3-Methyl-2-oxobutanoic acid + H2O (R04441, EC 4.2.1.9). Catalysed by dihydroxy-acid dehydratase: ilvD (QMO80_000870).
5) 3-Methyl-2-oxobutanoic acid => L-Valine. Reaction R01214.
6) New starting compound: 2-Oxobutanoate => (S)-2-Aceto-2-hydroxybutanoate. Pyruvate + 2-Oxobutanoate <=> (S)-2-Aceto-2-hydroxybutanoate + CO2 (R08648, EC 2.2.1.6). Catalysed by acetolactate synthase I/III small subunit: ilvN.
7) (S)-2-Aceto-2-hydroxybutanoate <=> (R)-3-Hydroxy-3-methyl-2-oxopentanoate (R05069, EC 1.1.1.86). Catalysed by ketol-acid reductoisomerase: ilvC.
8) (R)-3-Hydroxy-3-methyl-2-oxopentanoate <=> (R)-2,3-Dihydroxy-3-methylpentanoate. (R)-2,3-Dihydroxy-3-methylpentanoate + NADP+ <=> (R)-3-Hydroxy-3-methyl-2-oxopentanoate + NADPH + H+ (R05068, EC 1.1.1.86). Catalysed by ketol-acid reductoisomerase: ilvC.
9) (R)-2,3-Dihydroxy-3-methylpentanoate => (S)-3-Methyl-2-oxopentanoic acid. (R)-2,3-Dihydroxy-3-methylpentanoate <=> (S)-3-Methyl-2-oxopentanoic acid + H2O (R05070, EC 4.2.1.9). Catalysed by dihydroxy-acid dehydratase: ilvD.
10) (S)-3-Methyl-2-oxopentanoic acid => L-Isoleucine. Reaction R02199.

## Reaction sequence 2
1) 3-Methyl-2-oxobutanoic acid + Acetyl-CoA => alpha-Isopropylmalate. alpha-Isopropylmalate + CoA <=> Acetyl-CoA + 3-Methyl-2-oxobutanoic acid + H2O (R01213, EC 2.3.3.13). Catalysed by 2-isopropylmalate synthase: cimA (QMO80_001157), leuA (QMO80_003826).
2) alpha-Isopropylmalate <=> (2R,3S)-3-Isopropylmalate. alpha-Isopropylmalate <=> 2-Isopropylmaleate + H2O (R03968, EC 4.2.1.33). Catalysed by 3-isopropylmalate/(R)-2-methylmalate dehydratase large subunit: leuC (QMO80_002829); 3-isopropylmalate/(R)-2-methylmalate dehydratase small subunit: leuD (QMO80_002678). Then: (2R,3S)-3-Isopropylmalate <=> 2-Isopropylmaleate + H2O (R04001, EC 4.2.1.33). Catalysed by 3-isopropylmalate/(R)-2-methylmalate dehydratase large subunit: leuC; 3-isopropylmalate/(R)-2-methylmalate dehydratase small subunit: leuD.
3) (2R,3S)-3-Isopropylmalate => 4-Methyl-2-oxopentanoate. (2R,3S)-3-Isopropylmalate + NAD+ <=> (2S)-2-Isopropyl-3-oxosuccinate + NADH + H+ (R04426, EC 1.1.1.85). Catalysed by 3-isopropylmalate dehydrogenase: leuB (QMO80_002676). Then: 4-Methyl-2-oxopentanoate + CO2 <=> (2S)-2-Isopropyl-3-oxosuccinate (R01652). Non-enzymatic.

## Reaction sequence 3 (genes listed for only part of it)
1) Pyruvate => (R)-2-Methylmalate. Reaction R07399.
2) (R)-2-Methylmalate => 2-Methylmaleate. (R)-2-Methylmalate <=> 2-Methylmaleate + H2O (R03896, EC 4.2.1.35). Catalysed by 3-isopropylmalate/(R)-2-methylmalate dehydratase large subunit: leuC; 3-isopropylmalate/(R)-2-methylmalate dehydratase small subunit: leuD.
3) 2-Methylmaleate => D-erythro-3-Methylmalate. 2-Methylmaleate + H2O <=> D-erythro-3-Methylmalate (R03898, EC 4.2.1.35). Catalysed by 3-isopropylmalate/(R)-2-methylmalate dehydratase large subunit: leuC; 3-isopropylmalate/(R)-2-methylmalate dehydratase small subunit: leuD.
4) D-erythro-3-Methylmalate => 2-Oxobutanoate. 2-Oxobutanoate + CO2 + NADH + H+ <=> D-erythro-3-Methylmalate + NAD+ (R00994, EC 1.1.1.85). Catalysed by 3-isopropylmalate dehydrogenase: leuB.

Name of this pathway: Valine, leucine and isoleucine biosynthesis - Rhizobium sp. BT03
KEGG pathway rhiz00290
Class: Metabolism > Amino acid metabolism

## Modules complete in this genome
* Valine/isoleucine biosynthesis, pyruvate => valine / 2-oxobutanoate => isoleucine (M00019)
* Isoleucine biosynthesis, threonine => 2-oxobutanoate => isoleucine (M00570)
* Leucine biosynthesis, 2-oxoisovalerate => 2-oxoisocaproate (M00432)
